Organism: Bos taurus
Category: Metabolic
Propagated by homology from PW020429

Description:
A triglyceride (TG, triacylglycerol, TAG, or triacylglyceride) is an ester derived from glycerol and three fatty acids. Triglycerides are the main constituents of body fat in humans and other animals, as well as vegetable fat. They are also present in the blood to enable the bidirectional transference of adipose fat and blood glucose from the liver, and are a major component of human skin oils. (Wikipedia) De novo biosynthesis of triglycerides is also known as the phosphatidic acid pathway, and it is mainly associated with the liver and adipose tissue. All membrane-localized enzymes are coloured dark green in the image. First, dihydroxyacetone phosphate (or glycerone phosphate) from glycolysis is used by the cytosolic enzyme glycerol-3-phosphate dehydrogenase [NAD(+)] to synthesize sn-glycerol 3-phosphate. Second, the mitochondrial outer membrane enzyme glycerol-3-phosphate acyltransferase esterifies an acyl-group to the sn-1 position of sn-glycerol 3-phosphate to form 1-acyl-sn-glycerol 3-phosphate (lysophosphatidic acid or LPA). The next three steps are localized to the endoplasmic reticulum membrane. The enzyme 1-acyl-sn-glycerol-3-phosphate acyltransferase converts LPA into phosphatidic acid (1,2-diacyl-sn-glycerol 3-phosphate) by esterifying an acyl-group to the sn-2 position of the glycerol backbone. Next, magnesium-dependent phosphatidate phosphatase catalyzes the conversion of phosphatidic acid into diacylglycerol. Last, the enzyme diacylglycerol O-acyltransferase synthesizes triacylglycerol from diacylglycerol and a fatty acyl-CoA.

Reactions among these elements:
1. Dihydroxyacetone phosphate + NADH => Glycerol 3-phosphate + NAD; catalysed by Glycerol-3-phosphate dehydrogenase [NAD(+)], cytoplasmic (GPD1)
2. Docosanoyl-CoA + Glycerol 3-phosphate => Coenzyme A + LysoPA(22:0/0:0); catalysed by Glycerol-3-phosphate acyltransferase (GNPAT)
3. LysoPA(22:0/0:0) + Stearoyl-CoA => Coenzyme A + PA(22:0/18:0); catalysed by 1-Acyl-sn-glycerol-3-phosphate acyltransferase (AGPAT1)
4. PA(22:0/18:0) + Water => DG(22:0/18:0/0:0) + Phosphate; catalysed by Phosphatidate phosphatase
5. DG(22:0/18:0/0:0) + Linoleoyl-CoA => TG(22:0/18:0/18:2(9Z,12Z)) + Coenzyme A; catalysed by Diacylglycerol O-acyltransferase

Proteins:
Glycerol-3-phosphate dehydrogenase [NAD(+)], cytoplasmic (GPD1, Q5EA88)

Metabolites:
Coenzyme A; DG(22:0/18:0/0:0); Dihydroxyacetone phosphate; Docosanoyl-CoA; Glycerol 3-phosphate; Hydrogen Ion; Linoleoyl-CoA; LysoPA(22:0/0:0); NAD; NADH; PA(22:0/18:0); Phosphate; Stearoyl-CoA; TG(22:0/18:0/18:2(9Z,12Z)); Water

Pathway: De Novo Triacylglycerol Biosynthesis TG(22:0/18:0/18:2(9Z,12Z)) (PW154794)